Lactobacillus plantarum strain RI-162 (Tjmoutinho/Lactobacillus): Naphthalene degradation
Organism: Lactiplantibacillus plantarum
7 reactions and 6 genes.
The model file names no subsystems; reactions are grouped by the subsystem or pathway that their identifiers have in BiGG, VMH, KEGG or MetaCyc, so a group may be only a fragment of its pathway.

1. rxn04723 (rxn04723_c), EC 1.2.1.-
   H2O + NAD + 3-Methylsalicylaldehyde <-> NADH + 2 H+ + 3-Methylsalicylate  (cytosol)
   Genes: 1590_._356_._peg_._1906

2. (2-naphthyl)methanol:NAD+ oxidoreductase (rxn04736_c), EC 1.1.1.1
   NAD + (2-Naphthyl)methanol <-> NADH + H+ + 2-Naphthaldehyde  (cytosol)
   Genes: 1590_._356_._peg_._1224 or 1590_._356_._peg_._2310 or 1590_._356_._peg_._263 or 1590_._356_._peg_._2674 or 1590_._356_._peg_._3044

3. rxn04737 (rxn04737_c), EC 1.2.1.-
   H2O + NAD + 2-Naphthaldehyde <-> NADH + 2 H+ + 2-Naphthoic acid  (cytosol)
   Genes: 1590_._356_._peg_._1906

4. salicylaldehyde:NAD+ oxidoreductase (rxn02107_c), EC 1.2.1.-, 1.2.1.65
   H2O + NAD + Salicylaldehyde <-> NADH + 2 H+ + SALC  (cytosol)
   Genes: 1590_._356_._peg_._1906

5. 1-hydroxymethylnaphthalene:NAD+ oxidoreductase (rxn04726_c), EC 1.1.1.1
   NAD + 1-Naphthalenemethanol <-> NADH + H+ + 1-Naphthaldehyde  (cytosol)
   Genes: 1590_._356_._peg_._1224 or 1590_._356_._peg_._2310 or 1590_._356_._peg_._263 or 1590_._356_._peg_._2674 or 1590_._356_._peg_._3044

6. rxn04727 (rxn04727_c), EC 1.2.1.-
   H2O + NAD + 1-Naphthaldehyde <-> NADH + 2 H+ + 1-Naphthoic acid  (cytosol)
   Genes: 1590_._356_._peg_._1906

7. rxn04744 (rxn04744_c), EC 1.2.1.-
   H2O + NAD + 4-Hydroxymethylsalicylaldehyde <-> NADH + 2 H+ + 4-Hydroxymethylsalicylate  (cytosol)
   Genes: 1590_._356_._peg_._1906